AGORA2 Campylobacter jejuni subsp doylei 269 97, a genome-scale metabolic model of Campylobacter jejuni subsp doylei 269 97: subsystems with one or two reactions

1. 2-Dehydro-3-deoxy-L-arabinonate hydro-lyase, EC 4.2.1.43
   2-Dehydro-3-deoxy-L-pentonate → 2,5-Dioxopentanoate + H2O  (cytosol)
   Genes: JJD26997_RS08165 or WP_011990754.1
Subsystem: Ascorbate and aldarate metabolism

1. 4-oxalocrotonate tautomerase, EC 5.3.2.6
   2-Hydroxymuconate ⇌ 4-Oxalocrotonate  (cytosol)
   Genes: JJD26997_RS07890
2. 4-carboxymuconolactone decarboxylase, EC 4.1.1.44
   2-Carboxy-2,5-dihydro-5-oxofuran-2-acetate + H+ → 5-Oxo-4,5-dihydrofuran-2-acetate + CO2  (cytosol)
   Genes: WP_011990523.1
Subsystem: Benzoate degradation

1. 2-hydroxyglutarate dehydrogenase, EC 1.1.99.2
   2-Oxoglutarate + H+ + NADH ⇌ 2-hydroxyglutarate + NAD+  (cytosol)
   Genes: WP_011990131.1
Subsystem: Butanoate metabolism

1. 3-Hydroxypropionyl-CoA hydro-lyase
   3-hydroxypropanoyl-CoA(4-) ⇌ H2O + acryloyl-CoA(4-)  (cytosol)
   Genes: JJD26997_RS05910 or WP_011990393.1
Subsystem: Carbon fixation pathways in prokaryotes

1. 4 hydroxybenzoate carboxy lyase phenol forming
   4-hydroxybenzoate + H+ ⇌ CO2 + Phenol  (cytosol)
   Genes: WP_011990196.1 or JJD26997_RS04630 or WP_011989885.1
2. Acylamide aminohydrolase, EC 3.5.1.4
   Benzamide + H2O → benzoate + Ammonium  (cytosol)
   Genes: JJD26997_RS03125 or JJD26997_RS05430
Subsystem: Aminobenzoate degradation

1. UDP-apiose:apigenin 7-O-beta-D-glucoside 2-O-beta-D-apiofuranosyltransferase
   Apigenin 7-O-beta-D-glucoside + UDP-apiose ⇌ Apigenin 7-O-[beta-D-apiosyl-(1->2)-beta-D-glucoside] + H+ + UDP  (cytosol)
   Genes: JJD26997_RS03610
Subsystem: Plant polysaccharide degradation

1. Acetyl-CoA:cortisol O-acetyltransferase
   Acetyl-CoA + cortisol ⇌ CoA + Hydrocortisone acetate  (cytosol)
   Genes: WP_011990378.1
Subsystem: Steroid metabolism

1. Adenine Phosphoribosyltransferase, EC 2.4.2.7, 2.4.2.8
   Adenine + 5-Phospho-alpha-D-ribose 1-diphosphate → AMP + Diphosphate  (cytosol)
   Genes: JJD26997_RS04115 or WP_002865899.1
Subsystem: Nucleotide salvage pathway

1. Benzamide diffusion extracellular to periplasm
   Benzamide [extracellular space] ⇌ Benzamide [periplasm]
Subsystem: Transport, extracellular

1. (3S)-citryl-CoA oxaloacetate-lyase (acetyl-CoA-forming)
   (3S)-Citryl-CoA ⇌ Acetyl-CoA + H+ + Oxaloacetate  (cytosol)
   Genes: JJD26997_RS04705 or WP_041176623.1
Subsystem: C5-branched dibasic acid metabolism

1. 4-Carboxymethyl-4-methylbut-2-en-1,4-olide methylmutase
   4-Methylmuconolactone ⇌ 3-Methylmuconolactone  (cytosol)
   Genes: WP_002873816.1
Subsystem: Toluene degradation

1. Diphosphomevalonate Decarboxylase, Cytosol
   (R)-5-Diphosphomevalonate + ATP → ADP + CO2 + Isopentenyl diphosphate + phosphate  (cytosol)
   Genes: WP_011989791.1
2. (2E,6E)-farnesyl-diphosphate diphosphate-lyase(alpha-farnesene-forming)
   Farnesyl diphosphate ⇌ alpha-Farnesene + Diphosphate  (cytosol)
   Genes: JJD26997_RS09235 or WP_011990923.1
Subsystem: Squalene and cholesterol synthesis

1. Glycodeoxycholate hydrolysis by bile salt hydrolase (EC 3.5.1.24), periplasmatic
   Glycodeoxycholic Acid + H2O → deoxycholic acid + Glycine + H+  (periplasm)
2. Taurodeoxycholate hydrolysis by bile salt hydrolase (EC 3.5.1.24), periplasmatic
   H2O + Taurodeoxycholic acid → deoxycholic acid + Taurine  (periplasm)
Subsystem: Bile acid metabolism

1. glutamyl-tRNA reductase, EC 1.2.1.70
   L-Glutamyl-tRNA(Glu) + H+ + NADPH → L-Glutamate 1-semialdehyde + NADP+ + tRNA (Glu)  (cytosol)
   Genes: WP_011990486.1 or JJD26997_RS06470
2. Glutamyl-tRNA synthetase, EC 6.1.1.17
   ATP + L-glutamate + tRNA (Glu) → AMP + L-Glutamyl-tRNA(Glu) + Diphosphate  (cytosol)
   Genes: JJD26997_RS01985
Subsystem: tRNA Charging

1. geranoyl-CoA:carbon-dioxide ligase (ADP-forming)
   ATP + cis-Geranyl-CoA + Bicarbonate ⇌ ADP + H+ + Isohexenyl-glutaconyl-CoA + phosphate  (cytosol)
   Genes: JJD26997_RS09465
2. geranial:NAD+ oxidoreductase
   H2O + NAD+ + trans-Citral ⇌ Geranic acid + 2 H+ + NADH  (cytosol)
   Genes: JJD26997_RS03540 or WP_011990004.1
Subsystem: Geraniol degradation

1. 3-Sulfoalanine Carboxy-Lyase, EC 4.1.1.15, 4.1.1.29
   L-cysteate(1-) + H+ → CO2 + Taurine  (cytosol)
   Genes: WP_032585335.1 or JJD26997_RS05805
2. L-arginine:taurine amidinotransferase
   L-arginine + Taurine ⇌ Ornithine + Taurocyamine  (cytosol)
   Genes: WP_011990701.1 or JJD26997_RS07840
Subsystem: Taurine and hypotaurine metabolism

1. [Protein]-L-serine epimerase
   Protein serine ⇌ [Protein]-D-serine  (cytosol)
   Genes: JJD26997_RS09325 or WP_011990938.1
2. ATP:protein-L-histidine N(pi)-phosphotransferase
   ATP + Protein histidine → ADP + H+ + Protein N-pros-phosphohistidine  (cytosol)
   Genes: WP_011990427.1 or JJD26997_RS06140
Subsystem: Histone phosphorylation

1. Methylitaconate delta2-delta3-isomerase
   Methylitaconate ⇌ 2,3-Dimethylmaleate  (cytosol)
   Genes: WP_041176579.1
Subsystem: Nicotine degradation

1. cis-2-Methyl-5-isopropylhexa-2,5-dienal dehydrogenase
   cis-2-Methyl-5-isopropylhexa-2,5-dienal + H2O + NAD+ ⇌ cis-2-Methyl-5-isopropylhexa-2,5-dienoic acid + 2 H+ + NADH  (cytosol)
   Genes: WP_011990004.1 or JJD26997_RS03540
2. trans-2-Methyl-5-isopropylhexa-2,5-dienal dehydrogenase
   H2O + NAD+ + trans-2-Methyl-5-isopropylhexa-2,5-dienal ⇌ 2 H+ + NADH + trans-2-Methyl-5-isopropylhexa-2,5-dienoic acid  (cytosol)
   Genes: WP_011990004.1 or JJD26997_RS03540
Subsystem: Limonene and pinene degradation

1. Spore photoproduct lyase (EC 4.1.99.-)
   2-Methylnaphthalene + Fumarate → Naphthyl-2-methyl-succinic acid  (cytosol)
   Genes: WP_011990274.1
Subsystem: Naphthalene degradation

1. (Z)-phenylacetaldehyde-oxime hydro-lyase
   (Z)-Phenylacetaldehyde oxime ⇌ Benzyl cyanide + H2O  (cytosol)
   Genes: WP_011990119.1 or JJD26997_RS04220
Subsystem: Cyanoamino acid metabolism

1. Inorganic Diphosphatase, EC 3.6.1.1
   H2O + Diphosphate → H+ + 2 phosphate  (cytosol)
   Genes: WP_011990461.1 or JJD26997_RS06340
Subsystem: Oxidative phosphorylation

1. NADPH protein-disulfide oxidoreductase
   NADP+ + Protein dithiol ⇌ H+ + NADPH + Protein disulfide  (cytosol)
   Genes: JJD26997_RS04930
2. Peptide-methionine thioredoxin-disulfide S-oxidoreductase
   H2O + Peptide-L-methionine + Oxidized thioredoxin ⇌ Peptide-L-methionine (R)-S-oxide + Reduced thioredoxin  (cytosol)
   Genes: JJD26997_RS02830
Subsystem: Others

1. Sedoheptulose 1,7-bisphosphate 1-phosphohydrolase
   H2O + Sedoheptulose 1,7-bisphosphate → phosphate + Sedoheptulose 7-phosphate  (cytosol)
   Genes: JJD26997_RS09030
Subsystem: Carbon fixation in photosynthetic organisms

1. Sucrose:sucrose 1F-beta-D-fructosyltransferase
   2 Sucrose ⇌ 1F-beta-D-Fructosylsucrose + D-glucose  (cytosol)
   Genes: WP_011989592.1 or WP_011989628.1 or JJD26997_RS01070
Subsystem: Starch and sucrose metabolism

1. S-Adenosyl-L-methionine:unsaturated-phospholipid methyltransferase
   S-Adenosyl-L-methionine + Phospholipid olefinic fatty acid ⇌ S-Adenosyl-L-homocysteine + H+ + Phospholipid methylene fatty acid  (cytosol)
   Genes: JJD26997_RS07615
Subsystem: Isoquinoline alkaloid biosynthesis

1. Selenophosphate Synthase, EC 2.7.9.3
   ATP + H2O + Selenide → AMP + phosphate + Selenophosphate  (cytosol)
   Genes: JJD26997_RS08615
Subsystem: Selenoamino acid metabolism

1. Alcohol Dehydrogenase Bile Acid Biosynthesis
   NAD+ + 5beta-cholestane-3alpha,7alpha,26-triol ⇌ H+ + NADH + 3alpha,7alpha-dihydroxy-5beta-cholestan-26-al  (cytosol)
   Genes: WP_011989715.1 or JJD26997_RS08815
Subsystem: Bile acid synthesis